Pathway: Metabolic pathways - Candidatus Tachikawaea gelatinosa (part 4 of 4)
KEGG pathway sbw01100
Organism: Candidatus Tachikawaea gelatinosa (Prokaryotes > Bacteria > Enterobacteria > Tachikawaea)
Genes are placed on KEGG's reference pathway by orthology. The organism may not use every step.
Only part of this genome's gene assignments is listed here.

Further reactions
- 2-Oxoadipate <=> Glutaryl-CoA. 2-Oxoadipate + CoA + NAD+ <=> Glutaryl-CoA + CO2 + NADH + H+ (R01933, EC 1.2.1.-). Catalysed by dihydrolipoyl dehydrogenase: lpd; 2-oxoglutarate dehydrogenase E2 component (dihydrolipoamide succinyltransferase): sucB (TGUWTKB_3530).
- Malonyl-[acyl-carrier protein] + Hexadecanoyl-[acp] <=> 3-Oxostearoyl-[acp]. Hexadecanoyl-[acp] + Malonyl-[acyl-carrier protein] <=> 3-Oxostearoyl-[acp] + Acyl-carrier protein + CO2 (R07762, EC 2.3.1.179, 2.3.1.41). Catalysed by 3-oxoacyl-[acyl-carrier-protein] synthase I: fabB; 3-oxoacyl-[acyl-carrier-protein] synthase II: fabF.
- 3-Oxostearoyl-[acp] <=> (3R)-3-Hydroxyoctadecanoyl-[acyl-carrier protein]. 3-Oxostearoyl-[acp] + NADPH + H+ <=> (3R)-3-Hydroxyoctadecanoyl-[acyl-carrier protein] + NADP+ (R07763, EC 1.1.1.100). Catalysed by 3-oxoacyl-[acyl-carrier protein] reductase: fabG.
- (3R)-3-Hydroxyoctadecanoyl-[acyl-carrier protein] <=> (2E)-Octadecenoyl-[acp]. (3R)-3-Hydroxyoctadecanoyl-[acyl-carrier protein] <=> (2E)-Octadecenoyl-[acp] + H2O (R07764, EC 2.3.1.-, 4.2.1.-). Catalysed by 3-hydroxyacyl-[acyl-carrier-protein] dehydratase: fabZ.
- (2E)-Octadecenoyl-[acp] <=> Octadecanoyl-[acyl-carrier protein]. (2E)-Octadecenoyl-[acp] + NADH + H+ <=> Octadecanoyl-[acyl-carrier protein] + NAD+ (R07765, EC 1.3.1.9). Catalysed by enoyl-[acyl-carrier protein] reductase I: fabI.
- CoA <=> Acyl-carrier protein. CoA + Apo-[acyl-carrier protein] <=> Adenosine 3',5'-bisphosphate + Acyl-carrier protein (R01625, EC 2.7.8.7). Catalysed by holo-[acyl-carrier protein] synthase: acpS (TGUWTKB_4040).
- Propanoyl-CoA <=> Propanoyl phosphate. Propanoyl-CoA + Orthophosphate <=> Propanoyl phosphate + CoA (R00921, EC 2.3.1.8). Catalysed by phosphate acetyltransferase: pta.
- L-Glutamate <=> L-Glutamine. L-Glutamine + H2O <=> L-Glutamate + Ammonia (R00256, EC 6.3.5.5). Catalysed by carbamoyl-phosphate synthase large subunit: carB; carbamoyl-phosphate synthase small subunit: carA.
- Pyridoxine <=> Pyridoxine phosphate. Pyridoxine + Orthophosphate <=> Pyridoxine phosphate + H2O (R01911, EC 3.1.3.74). Catalysed by sugar-phosphatase / pyridoxal phosphatase: yigL (TGUWTKB_3280).
- Carbamoyl phosphate + Oxamate <=> Oxalureate. Carbamoyl phosphate + Oxamate <=> Orthophosphate + Oxalureate (R02937, EC 2.1.3.5). Catalysed by oxamate carbamoyltransferase: gatA (TGUWTKB_0800).
- Pyruvate <=> Acetyl-CoA. Pyruvate + CoA + NAD+ <=> Acetyl-CoA + CO2 + NADH + H+ (R00209, EC 1.2.1.104). Catalysed by pyruvate dehydrogenase E1 component: aceE (TGUWTKB_2640); dihydrolipoyl dehydrogenase: lpd; pyruvate dehydrogenase E2 component (dihydrolipoyllysine-residue acetyltransferase): aceF (TGUWTKB_2650).
- Pyruvate <=> L-Cysteine. L-Cysteine + H2O <=> Hydrogen sulfide + Pyruvate + Ammonia (R00782, EC 4.4.1.13). Catalysed by cysteine-S-conjugate beta-lyase: metC.
- L-Cystine <=> Thiocysteine. L-Cystine + H2O <=> Pyruvate + Ammonia + Thiocysteine (R02408, EC 4.4.1.13). Catalysed by cysteine-S-conjugate beta-lyase: metC.
- D-Alanine <=> D-Alanyl-D-alanine. ATP + 2 D-Alanine <=> ADP + Orthophosphate + D-Alanyl-D-alanine (R01150, EC 6.3.2.4). Catalysed by D-alanine-D-alanine ligase: ddlA (TGUWTKB_2300).
- L-Cysteine + [Enzyme]-cysteine <=> [Enzyme]-S-sulfanylcysteine. [Enzyme]-cysteine + L-Cysteine <=> [Enzyme]-S-sulfanylcysteine + L-Alanine (R07460, EC 2.8.1.7). Catalysed by cysteine desulfurase: iscS (TGUWTKB_1980).
- Phosphoenolpyruvate <=> Pyruvate. Nucleoside triphosphate + Pyruvate <=> NDP + Phosphoenolpyruvate (R02320, EC 2.7.1.40). Catalysed by pyruvate kinase: pykA.
- 2-Oxoglutarate <=> Succinyl-CoA. 2-Oxoglutarate + CoA + NAD+ <=> Succinyl-CoA + CO2 + NADH + H+ (R08549, EC 1.2.1.105). Catalysed by 2-oxoglutarate dehydrogenase E1 component: sucA (TGUWTKB_3520); dihydrolipoyl dehydrogenase: lpd; 2-oxoglutarate dehydrogenase E2 component (dihydrolipoamide succinyltransferase): sucB.
- GDP <=> GTP. GTP + Pyruvate <=> GDP + Phosphoenolpyruvate (R00430, EC 2.7.1.40). Catalysed by pyruvate kinase: pykA.
- Dihydrofolate <=> Folate. Dihydrofolate + NAD+ <=> Folate + NADH + H+ (R02235, EC 1.5.1.3). Catalysed by dihydrofolate reductase: folA.
- Folate <=> Tetrahydrofolate. Tetrahydrofolate + 2 NAD+ <=> Folate + 2 NADH + 2 H+ (R00937, EC 1.5.1.3). Catalysed by dihydrofolate reductase: folA.
- Folinic acid <=> 5,10-Methenyltetrahydrofolate. ATP + Folinic acid + H+ <=> ADP + Orthophosphate + 5,10-Methenyltetrahydrofolate (R02301, EC 6.3.3.2). Catalysed by 5-formyltetrahydrofolate cyclo-ligase: ygfA (TGUWTKB_4480).
- Tetrahydrofolate <=> 10-Formyltetrahydrofolate. L-Methionyl-tRNA + 10-Formyltetrahydrofolate <=> Tetrahydrofolate + N-Formylmethionyl-tRNA (R03940, EC 2.1.2.9). Catalysed by methionyl-tRNA formyltransferase: fmt (TGUWTKB_2910).
- Folate <=> Tetrahydrofolate. Tetrahydrofolate + 2 NADP+ <=> Folate + 2 NADPH + 2 H+ (R00940, EC 1.5.1.3). Catalysed by dihydrofolate reductase: folA.
- Dihydrofolate <=> Folate. Dihydrofolate + NADP+ <=> Folate + NADPH + H+ (R02236, EC 1.5.1.3). Catalysed by dihydrofolate reductase: folA.
- P1,P4-Bis(5'-adenosyl)tetraphosphate <=> ADP. P1,P4-Bis(5'-adenosyl)tetraphosphate + H2O <=> 2 ADP (R00125, EC 3.6.1.41). Catalysed by bis(5'-nucleosyl)-tetraphosphatase (symmetrical): apaH (TGUWTKB_5620).
- AMP <=> Adenine. AMP + Diphosphate <=> Adenine + 5-Phospho-alpha-D-ribose 1-diphosphate (R00190, EC 2.4.2.7). Catalysed by adenine phosphoribosyltransferase: apt (TGUWTKB_6070).
- dATP <=> dADP. dATP + Pyruvate <=> dADP + Phosphoenolpyruvate (R01138, EC 2.7.1.40). Catalysed by pyruvate kinase: pykA.
- dADP <=> dAMP. ATP + dAMP <=> ADP + dADP (R01547, EC 2.7.4.3). Catalysed by adenylate kinase: adk.
- 1-(5'-Phosphoribosyl)-5-amino-4-imidazolecarboxamide <=> 5-Amino-4-imidazolecarboxyamide. 1-(5'-Phosphoribosyl)-5-amino-4-imidazolecarboxamide + Diphosphate <=> 5-Amino-4-imidazolecarboxyamide + 5-Phospho-alpha-D-ribose 1-diphosphate (R04378, EC 2.4.2.7). Catalysed by adenine phosphoribosyltransferase: apt.
- Dimethylallyl diphosphate <=> tRNA containing 6-isopentenyladenosine. Dimethylallyl diphosphate + tRNA adenine <=> Diphosphate + tRNA containing 6-isopentenyladenosine (R01122, EC 2.5.1.75). Catalysed by tRNA dimethylallyltransferase: miaA (TGUWTKB_0380).
- D-Fructose 1-phosphate <=> Glycerone phosphate. D-Fructose 1-phosphate <=> Glycerone phosphate + D-Glyceraldehyde (R02568, EC 4.1.2.13). Catalysed by fructose-bisphosphate aldolase, class II: fbaA.
- alpha-D-Glucose 6-phosphate <=> alpha-D-Glucose. Protein N(pi)-phospho-L-histidine + D-Glucose <=> Protein histidine + alpha-D-Glucose 6-phosphate (R02738, EC 2.7.1.199). Catalysed by sugar PTS system EIIA component: crr (TGUWTKB_1660); glucose PTS system EIICB or EIICBA component: ptsG (TGUWTKB_5870).
- CDP <=> CMP. ATP + CMP <=> ADP + CDP (R00512, EC 2.7.4.25). Catalysed by CMP/dCMP kinase: cmk (TGUWTKB_2610).
- dCTP <=> dUTP. dCTP + H2O <=> dUTP + Ammonia (R02325, EC 3.5.4.13). Catalysed by dCTP deaminase: dcd (TGUWTKB_5050).
- L-Serine <=> 5,10-Methylenetetrahydromethanopterin. L-Serine + 5,6,7,8-Tetrahydromethanopterin <=> 5,10-Methylenetetrahydromethanopterin + Glycine + H2O (R09099, EC 2.1.2.1). Catalysed by glycine hydroxymethyltransferase: glyA.
- Heme <=> Heme O. Heme + H2O + trans,trans-Farnesyl diphosphate <=> Heme O + Diphosphate (R07411, EC 2.5.1.141). Catalysed by heme o synthase: cyoE (TGUWTKB_5970).
- Riboflavin <=> FMN. FMN + H2O <=> Riboflavin + Orthophosphate (R00548, EC 3.1.3.102). Catalysed by FMN hydrolase / 5-amino-6-(5-phospho-D-ribitylamino)uracil phosphatase: yigB.
- Thiamin diphosphate <=> Thiamin triphosphate. Thiamin diphosphate + ADP <=> Thiamin triphosphate + AMP (R11319, EC 2.7.4.3). Catalysed by adenylate kinase: adk.
- Inositol 1-phosphate <=> myo-Inositol. Inositol 1-phosphate + H2O <=> myo-Inositol + Orthophosphate (R01185, EC 3.1.3.25). Catalysed by myo-inositol-1(or 4)-monophosphatase: suhB.
- Links Ubiquinol and Ubiquinone. 2 Ubiquinol + Oxygen + 8 H+ <=> 2 Ubiquinone + 2 H2O + 8 H+ (R11335, EC 7.1.1.3). Catalysed by cytochrome o ubiquinol oxidase subunit II: cyoA (TGUWTKB_6010); cytochrome o ubiquinol oxidase subunit I: cyoB (TGUWTKB_6000).
- UDP-N-acetylmuramoyl-L-alanyl-gamma-D-glutamyl-meso-2,6-diaminopimelate <=> UDP-N-acetylmuramoyl-L-alanyl-D-glutamyl-6-carboxy-L-lysyl-D-alanyl-D-alanine. ATP + UDP-N-acetylmuramoyl-L-alanyl-gamma-D-glutamyl-meso-2,6-diaminopimelate + D-Alanyl-D-alanine <=> ADP + Orthophosphate + UDP-N-acetylmuramoyl-L-alanyl-D-glutamyl-6-carboxy-L-lysyl-D-alanyl-D-alanine (R04617, EC 6.3.2.10). Catalysed by UDP-N-acetylmuramoyl-tripeptide--D-alanyl-D-alanine ligase: murF (TGUWTKB_2200).
- UDP-N-acetylmuramoyl-L-alanyl-D-glutamyl-6-carboxy-L-lysyl-D-alanyl-D-alanine <=> Undecaprenyl-diphospho-N-acetylmuramoyl-L-alanyl-D-glutamyl-meso-2,6-diaminopimeloyl-D-alanyl-D-alanine. UDP-N-acetylmuramoyl-L-alanyl-D-glutamyl-6-carboxy-L-lysyl-D-alanyl-D-alanine + di-trans,poly-cis-Undecaprenyl phosphate <=> UMP + Undecaprenyl-diphospho-N-acetylmuramoyl-L-alanyl-D-glutamyl-meso-2,6-diaminopimeloyl-D-alanyl-D-alanine (R05630, EC 2.7.8.13). Catalysed by phospho-N-acetylmuramoyl-pentapeptide-transferase: mraY (TGUWTKB_2190).
- Undecaprenyl-diphospho-N-acetylmuramoyl-L-alanyl-D-glutamyl-meso-2,6-diaminopimeloyl-D-alanyl-D-alanine <=> Undecaprenyl-diphospho-N-acetylmuramoyl-(N-acetylglucosamine)-L-alanyl-D-glutamyl-meso-2,6-diaminopimeloyl-D-alanyl-D-alanine. Undecaprenyl-diphospho-N-acetylmuramoyl-L-alanyl-D-glutamyl-meso-2,6-diaminopimeloyl-D-alanyl-D-alanine + UDP-N-acetyl-alpha-D-glucosamine <=> Undecaprenyl-diphospho-N-acetylmuramoyl-(N-acetylglucosamine)-L-alanyl-D-glutamyl-meso-2,6-diaminopimeloyl-D-alanyl-D-alanine + UDP (R05032, EC 2.4.1.227). Catalysed by UDP-N-acetylglucosamine--N-acetylmuramyl-(pentapeptide) pyrophosphoryl-undecaprenol N-acetylglucosamine transferase: murG (TGUWTKB_2160).
- alpha,alpha-Trehalose <=> D-Glucose. alpha,alpha-Trehalose + H2O <=> 2 D-Glucose (R00010, EC 3.2.1.28). Catalysed by alpha,alpha-trehalase: treA (TGUWTKB_6530).
- O-Succinyl-L-homoserine <=> 2-Oxobutanoate. O-Succinyl-L-homoserine + H2O <=> 2-Oxobutanoate + Succinate + Ammonia (R00999, EC 2.5.1.48). Catalysed by cystathionine gamma-synthase: metB.
- O-Succinyl-L-homoserine <=> L-Homocysteine. O-Succinyl-L-homoserine + Hydrogen sulfide <=> L-Homocysteine + Succinate (R01288, EC 2.5.1.48). Catalysed by cystathionine gamma-synthase: metB.
- Nicotinate D-ribonucleotide <=> Nicotinate. Nicotinate D-ribonucleotide + Diphosphate + ADP + Orthophosphate <=> Nicotinate + 5-Phospho-alpha-D-ribose 1-diphosphate + ATP + H2O + H+ (R01724, EC 6.3.4.21). Catalysed by nicotinate phosphoribosyltransferase: pncB (TGUWTKB_5080).
- NAD+ <=> NADP+. ATP + NAD+ <=> ADP + NADP+ (R00104, EC 2.7.1.23). Catalysed by NAD+ kinase: yfjB (TGUWTKB_2420).
- dGDP <=> dGTP. dGTP + Pyruvate <=> dGDP + Phosphoenolpyruvate (R01858, EC 2.7.1.40). Catalysed by pyruvate kinase: pykA.
- dGDP <=> dGMP. ATP + dGMP <=> ADP + dGDP (R02090, EC 2.7.4.8). Catalysed by guanylate kinase: gmk.
- dCDP <=> dCMP. ATP + dCMP <=> ADP + dCDP (R01665, EC 2.7.4.25). Catalysed by CMP/dCMP kinase: cmk.
- Formate <=> Oxalate. Oxalate <=> Formate + CO2 (R00522, EC 4.1.1.2). Catalysed by oxalate decarboxylase: oxdD (TGUWTKB_2690).
- Indole <=> L-Tryptophan. L-Serine + Indole <=> L-Tryptophan + H2O (R00674, EC 4.2.1.20). Catalysed by tryptophan synthase alpha chain: trpA; tryptophan synthase beta chain: trpB.
- Pyridoxal phosphate <=> Pyridoxamine phosphate. Pyridoxamine phosphate + H2O + Oxygen <=> Pyridoxal phosphate + Ammonia + Hydrogen peroxide (R00277, EC 1.4.3.5). Catalysed by pyridoxamine 5'-phosphate oxidase: pdxH.
- O-Phospho-L-serine <=> L-Cysteine. O-Phospho-L-serine + Hydrogen sulfide <=> L-Cysteine + Orthophosphate (R07274, EC 2.5.1.47). Catalysed by cysteine synthase: cysK.
- 7,8-Diaminononanoate <=> 8-Amino-7-(carboxyamino)nonanoate. 7,8-Diaminononanoate + CO2 <=> 8-Amino-7-(carboxyamino)nonanoate (R12933, EC 6.3.3.3). Catalysed by dethiobiotin synthetase: bioD.
- Allantoate <=> (S)-Ureidoglycine. Allantoate + H2O <=> (S)-Ureidoglycine + Ammonia + CO2 (R02423, EC 3.5.3.9). Catalysed by allantoate deiminase: allC (TGUWTKB_0840).
- (S)-Ureidoglycine <=> Glycine. (S)-Ureidoglycine + Glyoxylate <=> Glycine + Oxalureate (R10908, EC 2.6.1.112). Catalysed by (S)-ureidoglycine---glyoxylate transaminase: pucG (TGUWTKB_0830).
- Tetrahydrobiopterin <=> 7,8-Dihydrobiopterin. Tetrahydrobiopterin + NADP+ <=> 7,8-Dihydrobiopterin + NADPH + H+ (R11765, EC 1.5.1.3). Catalysed by dihydrofolate reductase: folA.
- Propanoate <=> Propanoyl phosphate. ATP + Propanoate <=> ADP + Propanoyl phosphate (R01353, EC 2.7.2.1). Catalysed by acetate kinase: ackA.
- D-Tagatose 6-phosphate <=> D-Tagatose 1,6-bisphosphate. D-Tagatose 6-phosphate + ATP <=> D-Tagatose 1,6-bisphosphate + ADP (R03236, EC 2.7.1.11). Catalysed by 6-phosphofructokinase 1: pfkA.
- D-Tagatose 6-phosphate <=> D-Tagatose 1,6-bisphosphate. CTP + D-Tagatose 6-phosphate <=> CDP + D-Tagatose 1,6-bisphosphate (R03237, EC 2.7.1.11). Catalysed by 6-phosphofructokinase 1: pfkA.
- D-Tagatose 6-phosphate <=> D-Tagatose 1,6-bisphosphate. UTP + D-Tagatose 6-phosphate <=> UDP + D-Tagatose 1,6-bisphosphate (R03238, EC 2.7.1.11). Catalysed by 6-phosphofructokinase 1: pfkA.
- D-Tagatose 6-phosphate <=> D-Tagatose 1,6-bisphosphate. ITP + D-Tagatose 6-phosphate <=> IDP + D-Tagatose 1,6-bisphosphate (R03239, EC 2.7.1.11). Catalysed by 6-phosphofructokinase 1: pfkA.
- myo-Inositol 4-phosphate <=> myo-Inositol. myo-Inositol 4-phosphate + H2O <=> myo-Inositol + Orthophosphate (R01186, EC 3.1.3.25). Catalysed by myo-inositol-1(or 4)-monophosphatase: suhB.
- 3'-Phosphoadenylyl sulfate <=> Adenylyl sulfate. 3'-Phosphoadenylyl sulfate + H2O <=> Adenylyl sulfate + Orthophosphate (R00508, EC 3.1.3.7). Catalysed by 3'(2'), 5'-bisphosphate nucleotidase: cysQ (TGUWTKB_0440).
- sn-Glycerol 3-phosphate <=> Glycerone phosphate. sn-Glycerol 3-phosphate + NAD+ <=> Glycerone phosphate + NADH + H+ (R00842, EC 1.1.1.94). Catalysed by glycerol-3-phosphate dehydrogenase (NAD(P)+): gpsA (TGUWTKB_4990).
- sn-Glycerol 3-phosphate <=> Glycerone phosphate. sn-Glycerol 3-phosphate + NADP+ <=> Glycerone phosphate + NADPH + H+ (R00844, EC 1.1.1.94). Catalysed by glycerol-3-phosphate dehydrogenase (NAD(P)+): gpsA.
- CDP-diacylglycerol <=> Phosphatidylglycerophosphate. CDP-diacylglycerol + sn-Glycerol 3-phosphate <=> CMP + Phosphatidylglycerophosphate (R01801, EC 2.7.8.5). Catalysed by CDP-diacylglycerol---glycerol-3-phosphate 3-phosphatidyltransferase: pgsA (TGUWTKB_1770).
- Phosphatidylglycerophosphate <=> Phosphatidylglycerol. Phosphatidylglycerophosphate + H2O <=> Phosphatidylglycerol + Orthophosphate (R02029, EC 3.1.3.27). Catalysed by phosphatidylglycerophosphatase B: pgpB (TGUWTKB_5350).
- Cardiolipin <=> Phosphatidylglycerol. 2 Phosphatidylglycerol <=> Cardiolipin + Glycerol (R07390, EC 2.7.8.-). Catalysed by cardiolipin synthase A/B: cls (TGUWTKB_5480).
- D-Glucose 6-phosphate <=> D-Fructose 6-phosphate (R00771, EC 5.3.1.9). Catalysed by glucose-6-phosphate isomerase: pgi.
- Cys-Gly <=> Glycine + L-Cysteine. Cys-Gly + H2O <=> L-Cysteine + Glycine (R00899, EC 3.4.11.1). Catalysed by leucyl aminopeptidase: pepA (TGUWTKB_5070).
- R-S-Cysteinylglycine <=> S-Substituted L-cysteine. R-S-Cysteinylglycine + H2O <=> S-Substituted L-cysteine + Glycine (R04951, EC 3.4.11.1). Catalysed by leucyl aminopeptidase: pepA.
- Pyridoxal <=> Pyridoxal phosphate. Pyridoxal phosphate + H2O <=> Pyridoxal + Orthophosphate (R00173, EC 3.1.3.74). Catalysed by sugar-phosphatase / pyridoxal phosphatase: yigL.
- Acyl-[acyl-carrier protein] <=> trans-2,3-Dehydroacyl-[acyl-carrier protein]. Acyl-[acyl-carrier protein] + NADP+ <=> trans-2,3-Dehydroacyl-[acyl-carrier protein] + NADPH + H+ (R01404, EC 1.3.1.10). Catalysed by enoyl-[acyl-carrier protein] reductase I: fabI.
- Pyridoxal <=> Pyridoxamine. Pyridoxamine + H2O + Oxygen <=> Pyridoxal + Ammonia + Hydrogen peroxide (R01710, EC 1.4.3.5). Catalysed by pyridoxamine 5'-phosphate oxidase: pdxH.
- Pyridoxal <=> Pyridoxine. Pyridoxine + Oxygen <=> Pyridoxal + Hydrogen peroxide (R01711, EC 1.4.3.5). Catalysed by pyridoxamine 5'-phosphate oxidase: pdxH.
- (R)-S-Lactoylglutathione <=> (R)-Lactate. (R)-S-Lactoylglutathione + H2O <=> Glutathione + (R)-Lactate (R01736, EC 3.1.2.6). Catalysed by hydroxyacylglutathione hydrolase: gloB (TGUWTKB_0760), ycbL (TGUWTKB_5110).
- O-Acetyl-L-homoserine <=> L-Homoserine. Acetyl-CoA + L-Homoserine <=> CoA + O-Acetyl-L-homoserine (R01776, EC 2.3.1.31). Catalysed by homoserine O-succinyltransferase/O-acetyltransferase: metA.
- O-Acetyl-L-homoserine <=> L-Homocysteine. O-Acetyl-L-homoserine + Thiosulfate + Thioredoxin + H+ <=> L-Homocysteine + Sulfite + Thioredoxin disulfide + Acetate (R02026). Catalysed by cystathionine gamma-synthase: metB.
- Nicotinamide D-ribonucleotide <=> NAD+. ATP + Nicotinamide D-ribonucleotide <=> Diphosphate + NAD+ (R00137, EC 2.7.7.18). Catalysed by nicotinate-nucleotide adenylyltransferase: nadD.
- beta-D-Fructose 6-phosphate <=> alpha-D-Glucose 6-phosphate. alpha-D-Glucose 6-phosphate <=> beta-D-Fructose 6-phosphate (R02740, EC 5.3.1.9). Catalysed by glucose-6-phosphate isomerase: pgi.
- 3-Oxoacyl-[acyl-carrier protein] <=> (3R)-3-Hydroxyacyl-[acyl-carrier protein]. (3R)-3-Hydroxyacyl-[acyl-carrier protein] + NADP+ <=> 3-Oxoacyl-[acyl-carrier protein] + NADPH + H+ (R02767, EC 1.1.1.100). Catalysed by 3-oxoacyl-[acyl-carrier protein] reductase: fabG.
- (3R)-3-Hydroxyacyl-[acyl-carrier protein] <=> trans-2,3-Dehydroacyl-[acyl-carrier protein]. (3R)-3-Hydroxyacyl-[acyl-carrier protein] <=> trans-2,3-Dehydroacyl-[acyl-carrier protein] + H2O (R10208, EC 4.2.1.59). Catalysed by 3-hydroxyacyl-[acyl-carrier protein] dehydratase / trans-2-decenoyl-[acyl-carrier protein] isomerase: fabA; 3-hydroxyacyl-[acyl-carrier-protein] dehydratase: fabZ.
- UDP-N-acetylmuramoyl-L-alanine <=> UDP-N-acetylmuramoyl-L-alanyl-D-glutamate. ATP + UDP-N-acetylmuramoyl-L-alanine + D-Glutamate <=> ADP + Orthophosphate + UDP-N-acetylmuramoyl-L-alanyl-D-glutamate (R02783, EC 6.3.2.9). Catalysed by UDP-N-acetylmuramoylalanine--D-glutamate ligase: murD (TGUWTKB_2180).
- UDP-N-acetylmuramoyl-L-alanyl-gamma-D-glutamyl-L-lysine <=> UDPMurNAc(oyl-L-Ala-D-gamma-Glu-L-Lys-D-Ala-D-Ala). ATP + UDP-N-acetylmuramoyl-L-alanyl-gamma-D-glutamyl-L-lysine + D-Alanyl-D-alanine <=> ADP + Orthophosphate + UDPMurNAc(oyl-L-Ala-D-gamma-Glu-L-Lys-D-Ala-D-Ala) (R04573, EC 6.3.2.10). Catalysed by UDP-N-acetylmuramoyl-tripeptide--D-alanyl-D-alanine ligase: murF.
- UDPMurNAc(oyl-L-Ala-D-gamma-Glu-L-Lys-D-Ala-D-Ala) <=> MurAc(oyl-L-Ala-D-gamma-Glu-L-Lys-D-Ala-D-Ala)-diphospho-undecaprenol. UDPMurNAc(oyl-L-Ala-D-gamma-Glu-L-Lys-D-Ala-D-Ala) + di-trans,poly-cis-Undecaprenyl phosphate <=> UMP + MurAc(oyl-L-Ala-D-gamma-Glu-L-Lys-D-Ala-D-Ala)-diphospho-undecaprenol (R05629, EC 2.7.8.13). Catalysed by phospho-N-acetylmuramoyl-pentapeptide-transferase: mraY.
- MurAc(oyl-L-Ala-D-gamma-Glu-L-Lys-D-Ala-D-Ala)-diphospho-undecaprenol <=> Undecaprenyl-diphospho-N-acetylmuramoyl-(N-acetylglucosamine)-L-alanyl-gamma-D-glutamyl-L-lysyl-D-alanyl-D-alanine. MurAc(oyl-L-Ala-D-gamma-Glu-L-Lys-D-Ala-D-Ala)-diphospho-undecaprenol + UDP-N-acetyl-alpha-D-glucosamine <=> Undecaprenyl-diphospho-N-acetylmuramoyl-(N-acetylglucosamine)-L-alanyl-gamma-D-glutamyl-L-lysyl-D-alanyl-D-alanine + UDP (R05662, EC 2.4.1.227). Catalysed by UDP-N-acetylglucosamine--N-acetylmuramyl-(pentapeptide) pyrophosphoryl-undecaprenol N-acetylglucosamine transferase: murG.
- UDP-N-acetylmuramoyl-L-alanine <=> UDP-N-acetylmuramate. ATP + UDP-N-acetylmuramate + L-Alanine <=> ADP + Orthophosphate + UDP-N-acetylmuramoyl-L-alanine (R03193, EC 6.3.2.8). Catalysed by UDP-N-acetylmuramate--alanine ligase: murC (TGUWTKB_2150).
- O-Acetyl-L-homoserine <=> L-Cystathionine. O-Acetyl-L-homoserine + L-Cysteine <=> L-Cystathionine + Acetate (R03217, EC 2.5.1.48). Catalysed by cystathionine gamma-synthase: metB.
- Carbamate <=> Carbamoyl phosphate. ATP + Carbamate <=> ADP + Carbamoyl phosphate (R01395, EC 6.3.5.5). Catalysed by carbamoyl-phosphate synthase large subunit: carB; carbamoyl-phosphate synthase small subunit: carA.
- L-Selenocysteine <=> L-Alanine + Hydrogen selenide. L-Selenocysteine + Reduced acceptor <=> Hydrogen selenide + L-Alanine + Acceptor (R03599, EC 4.4.1.16). Catalysed by cysteine desulfurase / selenocysteine lyase: sufS (TGUWTKB_4430).
- Glutaminyl-tRNA <=> L-Glutamine. ATP + L-Glutamine + tRNA(Gln) <=> AMP + Diphosphate + Glutaminyl-tRNA (R03652, EC 6.1.1.18). Catalysed by glutaminyl-tRNA synthetase: glnS (TGUWTKB_3490).
- L-Selenocysteine <=> L-Selenocystathionine. O-Phosphorylhomoserine + L-Selenocysteine <=> L-Selenocystathionine + Orthophosphate (R04944, EC 2.5.1.48). Catalysed by cystathionine gamma-synthase: metB.
- L-Selenocystathionine <=> Selenohomocysteine. L-Selenocystathionine + H2O <=> Selenohomocysteine + Ammonia + Pyruvate (R04941, EC 4.4.1.13). Catalysed by cysteine-S-conjugate beta-lyase: metC.
- Selenohomocysteine <=> L-Selenomethionine. Selenohomocysteine + 5-Methyltetrahydropteroyltri-L-glutamate <=> L-Selenomethionine + Tetrahydropteroyltri-L-glutamate (R09365, EC 2.1.1.14). Catalysed by 5-methyltetrahydropteroyltriglutamate--homocysteine methyltransferase: metE.
- L-Selenomethionine <=> Selenomethionyl-tRNA(Met). ATP + L-Selenomethionine + tRNA(Met) <=> AMP + Diphosphate + Selenomethionyl-tRNA(Met) (R04773, EC 6.1.1.10). Catalysed by methionyl-tRNA synthetase: metG (TGUWTKB_1190).
- L-Selenocysteine <=> L-Selenocystathionine. O-Succinyl-L-homoserine + L-Selenocysteine <=> L-Selenocystathionine + Succinate (R04946, EC 2.5.1.48). Catalysed by cystathionine gamma-synthase: metB.
- (S)-2-Aminobutanoate <=> gamma-L-Glutamyl-L-2-aminobutyrate. ATP + L-Glutamate + (S)-2-Aminobutanoate <=> ADP + Orthophosphate + gamma-L-Glutamyl-L-2-aminobutyrate (R10993, EC 6.3.2.2). Catalysed by glutamate---cysteine ligase: gshA.
- gamma-L-Glutamyl-L-2-aminobutyrate <=> Ophthalmate. ATP + gamma-L-Glutamyl-L-2-aminobutyrate + Glycine <=> ADP + Orthophosphate + Ophthalmate (R10994, EC 6.3.2.3). Catalysed by glutathione synthase: gshB.
- Oxamate <=> Oxalate. Oxamate + H2O <=> Oxalate + Ammonia (R11617, EC 3.5.1.126). Catalysed by oxamate amidohydrolase: ggt (TGUWTKB_0820).
- H. pylori KDO2-lipid IVA <=> Stearoyl-KDO2-lipid IVA. Octadecanoyl-[acyl-carrier protein] + H. pylori KDO2-lipid IVA <=> Stearoyl-KDO2-lipid IVA + Acyl-carrier protein (R12193, EC 2.3.1.-). Catalysed by Kdo2-lipid IVA lauroyltransferase/acyltransferase: lpxL.
- Acyl-[acyl-carrier protein] <=> Acyl phosphate. Acyl-[acyl-carrier protein] + Orthophosphate <=> Acyl phosphate + Acyl-carrier protein (R12240, EC 2.3.1.274). Catalysed by phosphate acyltransferase: plsX (TGUWTKB_5800).
- Acyl-[acyl-carrier protein] + Malonyl-[acyl-carrier protein] <=> 3-Oxoacyl-[acyl-carrier protein] + CO2 + Acyl-carrier protein (R02768, EC 2.3.1.179, 2.3.1.41). Catalysed by 3-oxoacyl-[acyl-carrier-protein] synthase I: fabB; 3-oxoacyl-[acyl-carrier-protein] synthase II: fabF.

Other genes on the map
- atpB (TGUWTKB_0020): F-type H+-transporting ATPase subunit a [K02108]
- atpF (TGUWTKB_0040): F-type H+-transporting ATPase subunit b [K02109]
- atpE (TGUWTKB_0030): F-type H+-transporting ATPase subunit c [K02110]
- atpA (TGUWTKB_0060): ATP synthase subunit alpha [K02111; EC 7.1.2.2, 7.2.2.1]
- atpD (TGUWTKB_0080): ATP synthase subunit beta [K02112; EC 7.1.2.2, 7.2.2.1]
- atpH (TGUWTKB_0050): F-type H+-transporting ATPase subunit delta [K02113]
- atpC (TGUWTKB_0090): F-type H+-transporting ATPase subunit epsilon [K02114]
- atpG (TGUWTKB_0070): F-type H+-transporting ATPase subunit gamma [K02115]
- cyoC (TGUWTKB_5990): cytochrome o ubiquinol oxidase subunit III [K02299]
- cyoD (TGUWTKB_5980): cytochrome o ubiquinol oxidase subunit IV [K02300]
- ftsI (TGUWTKB_2210): peptidoglycan glycosyltransferase [K03587; EC 3.4.16.4]
- mrdA (TGUWTKB_2520): penicillin-binding protein 2 MrdA [K05515; EC 3.4.16.4]
- dacA (TGUWTKB_2500): D-alanyl-D-alanine carboxypeptidase penicillin-binding protein 5 [K07258; EC 3.4.16.4]

Modules complete in this genome
- Cysteine biosynthesis, serine => cysteine (M00021)
- Shikimate pathway, phosphoenolpyruvate + erythrose-4P => chorismate (M00022)
- Tryptophan biosynthesis, chorismate => tryptophan (M00023)
- Riboflavin biosynthesis, plants and bacteria, GTP => riboflavin/FMN/FAD (M00125)
- Histidine biosynthesis, PRPP => histidine (M00026)
- Ornithine biosynthesis, glutamate => ornithine (M00028)
- De novo purine biosynthesis, PRPP + glutamine => IMP (M00048)
- De novo pyrimidine biosynthesis, glutamine (+ PRPP) => UMP (M00051)
- Polyamine biosynthesis, arginine => agmatine => putrescine => spermidine (M00133)
- NADH:quinone oxidoreductase, prokaryotes (M00144)
- Glycolysis, core module involving three-carbon compounds (M00002)
- Pentose phosphate pathway (Pentose phosphate cycle) (M00004)
- PRPP biosynthesis, ribose-5P => PRPP (M00005)
- Pentose phosphate pathway, oxidative phase, glucose-6P => ribulose-5P (M00006)
- Glutathione biosynthesis, glutamate => glutathione (M00118)
- Pentose phosphate pathway, non-oxidative phase, fructose-6P => ribose-5P (M00007)
- Lysine biosynthesis, succinyl-DAP pathway, aspartate => lysine (M00016)
- Methionine biosynthesis, aspartate => homoserine => methionine (M00017)
- Threonine biosynthesis, aspartate => homoserine => threonine (M00018)
- Biotin biosynthesis, pimeloyl-ACP/CoA => biotin (M00123)
- Assimilatory sulfate reduction, sulfate => H2S (M00176)
- Cytochrome o ubiquinol oxidase (M00417)
- Pimeloyl-ACP biosynthesis, BioC-BioH pathway, malonyl-ACP => pimeloyl-ACP (M00572)
- F-type ATPase, prokaryotes and chloroplasts (M00157)
- Phosphate acetyltransferase-acetate kinase pathway, acetyl-CoA => acetate (M00579)
- Leucine biosynthesis, 2-oxoisovalerate => 2-oxoisocaproate (M00432)
- Fatty acid biosynthesis, elongation (M00083)
- Pyruvate oxidation, pyruvate => acetyl-CoA (M00307)
- Phosphatidylethanolamine (PE) biosynthesis, PA => PS => PE (M00093)
- Arginine biosynthesis, ornithine => arginine (M00844)
- Lipoic acid biosynthesis, plants and bacteria, octanoyl-ACP => dihydrolipoyl-E2/H (M00881)
- UDP-GlcNAc biosynthesis, prokaryotes, Fru-6P => UDP-GlcNAc (M00909)
- UDP-MurNAc biosynthesis, Fru-6P => UDP-MurNAc (M00995)

Related pathways
- Glycolysis / Gluconeogenesis; Citrate cycle (TCA cycle); Pentose phosphate pathway; Fructose and mannose metabolism; Fatty acid biosynthesis; Oxidative phosphorylation; Arginine biosynthesis; Purine metabolism; Pyrimidine metabolism; Alanine, aspartate and glutamate metabolism; Glycine, serine and threonine metabolism; Monobactam biosynthesis; Cysteine and methionine metabolism; Valine, leucine and isoleucine degradation; Valine, leucine and isoleucine biosynthesis; Lysine biosynthesis; Lysine degradation; Arginine and proline metabolism; Histidine metabolism; Phenylalanine, tyrosine and tryptophan biosynthesis; Novobiocin biosynthesis; Taurine and hypotaurine metabolism; Selenocompound metabolism; D-Amino acid metabolism; Glutathione metabolism; Starch and sucrose metabolism; Amino sugar and nucleotide sugar metabolism; Lipopolysaccharide biosynthesis; Exopolysaccharide biosynthesis; Peptidoglycan biosynthesis; Glycerolipid metabolism; Inositol phosphate metabolism; Glycerophospholipid metabolism; Pyruvate metabolism; Glyoxylate and dicarboxylate metabolism; Propanoate metabolism; C5-Branched dibasic acid metabolism; One carbon pool by folate; Methane metabolism; Carbon fixation by Calvin cycle; Other carbon fixation pathways; Thiamine metabolism; Riboflavin metabolism; Vitamin B6 metabolism; Nicotinate and nicotinamide metabolism; Pantothenate and CoA biosynthesis; Biotin metabolism; Lipoic acid metabolism; Folate biosynthesis; Porphyrin metabolism; Terpenoid backbone biosynthesis; Sulfur metabolism; Biosynthesis of various plant secondary metabolites
